Published model iAbaylyiV4: superpathway of fucose and rhamnose degradation
Organism: Acinetobacter baylyi ADP1
1 reaction and 1 gene.
The model file names no subsystems; reactions are grouped by the subsystem or pathway that their identifiers have in BiGG, VMH, KEGG or MetaCyc, so a group may be only a fragment of its pathway.

reaction | equation | compartment | EC | gene rule | PMID
lactate oxidation | lactate + ubiquinone(40) -> pyruvate + ubiquinol(40) | cytosol | - | lldD | -